LWP-GS in an organism or community that the file does not name
Subsystem of C_comes_ATCC27758 (cumbof/muODE), a genome-scale metabolic model of an organism or community that the file does not name. It holds 3 reactions and 2 genes.

1. Formate:tetrahydrofolate ligase (ADP-forming), EC 6.3.4.3
   ATP + Formate + Tetrahydrofolate → ADP + Phosphate + 10-Formyltetrahydrofolate  (cytosol)
   Genes: NZ_DS499538_1_31
   KEGG R00943; MetaNetX MNXR99672

2. 5,10-Methenyltetrahydrofolate 5-hydrolase(decyclizing), EC 3.5.4.9
   H2O + 5-10-Methenyltetrahydrofolate ⇌ H+ + 10-Formyltetrahydrofolate  (cytosol)
   Genes: NZ_DS499541_1_17
   KEGG R01655; MetaNetX MNXR101748

3. 5,10-methylenetetrahydrofolate:NADP+ oxidoreductase, EC 1.5.1.5
   NADP + 5-10-Methylenetetrahydrofolate ⇌ NADPH + 5-10-Methenyltetrahydrofolate  (cytosol)
   Genes: NZ_DS499541_1_17
   KEGG R01220; MetaNetX MNXR101749

Genes: NZ_DS499538_1_31, NZ_DS499541_1_17